blankName (saracardoso/Metabolic_Models): genome-scale metabolic model of Homo sapiens
File 31_scrEXT002_Memory CD4 Tcells.xml.gz in the GitHub repository saracardoso/Metabolic_Models.

The model has 11894 reactions, 7131 metabolites and 3052 genes. Metabolites by compartment: cytosol 2708, extracellular 1599, mitochondria 817, endoplasmic reticulum 783, peroxisome 422, lysosome 395, Golgi apparatus 286, nucleus 120, inner mitochondria 1.

Subsystems (reactions, genes):
- Transport reactions: 4034, 586
- Exchange/demand reactions: 1497, 0
- Drug metabolism: 572, 55
- Fatty acid oxidation: 455, 65
- Peptide metabolism: 242, 0
- Bile acid biosynthesis: 230, 97
- Formation and hydrolysis of cholesterol esters: 173, 4
- Leukotriene metabolism: 169, 205
- Carnitine shuttle (endoplasmic reticular): 131, 7
- Xenobiotics metabolism: 122, 98
- Sphingolipid metabolism: 120, 134
- Nucleotide metabolism: 118, 159
- Arachidonic acid metabolism: 118, 107
- Carnitine shuttle (mitochondrial): 112, 8
- Phenylalanine, tyrosine and tryptophan biosynthesis: 106, 109
- Purine metabolism: 104, 138
- Glycerophospholipid metabolism: 94, 109
- Inositol phosphate metabolism: 87, 108
- N-glycan metabolism: 84, 69
- Keratan sulfate degradation: 76, 13
- Omega-3 fatty acid metabolism: 75, 53
- Glycerolipid metabolism: 74, 66
- Pyrimidine metabolism: 73, 75
- Steroid metabolism: 73, 92
- Fatty acid activation (cytosolic): 67, 17
- Arginine and proline metabolism: 65, 53
- Glycine, serine and threonine metabolism: 63, 50
- Retinol metabolism: 63, 99
- Fatty acid biosynthesis: 62, 22
- Acyl-CoA hydrolysis: 62, 8
- Estrogen metabolism: 62, 71
- Folate metabolism: 62, 18
- Prostaglandin biosynthesis: 61, 39
- Beta oxidation of even-chain fatty acids (mitochondrial): 59, 13
- Keratan sulfate biosynthesis: 59, 22
- Cholesterol metabolism: 57, 31
- Carnitine shuttle (cytosolic): 56, 3
- Fatty acid activation (endoplasmic reticular): 55, 11
- Tyrosine metabolism: 53, 40
- Miscellaneous: 53, 68
- Valine, leucine, and isoleucine metabolism: 52, 48
- Beta oxidation of even-chain fatty acids (peroxisomal): 50, 9
- Blood group biosynthesis: 49, 16
- Tricarboxylic acid cycle and glyoxylate/dicarboxylate metabolism: 47, 53
- Chondroitin / heparan sulfate biosynthesis: 45, 44
- Vitamin E metabolism: 45, 55
- Chondroitin sulfate degradation: 44, 17
- Glycolysis / Gluconeogenesis: 40, 81
- Cysteine and methionine metabolism: 40, 39
- Glycosphingolipid biosynthesis-lacto and neolacto series: 40, 25
- Omega-6 fatty acid metabolism: 39, 38
- Starch and sucrose metabolism: 38, 31
- Beta oxidation of unsaturated fatty acids (n-9) (peroxisomal): 38, 9
- Beta oxidation of odd-chain fatty acids (mitochondrial): 38, 12
- Alanine, aspartate and glutamate metabolism: 37, 37
- Lysine metabolism: 37, 46
- Protein degradation: 35, 21
- Pyruvate metabolism: 33, 47
- Bile acid recycling: 33, 16
- Amino sugar and nucleotide sugar metabolism: 32, 31
- Fatty acid biosynthesis (unsaturated): 32, 15
- Glycosphingolipid biosynthesis-ganglio series: 32, 24
- Nicotinate and nicotinamide metabolism: 32, 48
- Fatty acid biosynthesis (even-chain): 30, 6
- Eicosanoid metabolism: 30, 32
- Heparan sulfate degradation: 30, 13
- Pentose phosphate pathway: 29, 29
- Fatty acid biosynthesis (odd-chain): 29, 1
- Linoleate metabolism: 29, 61
- Androgen metabolism: 29, 23
- Glycosylphosphatidylinositol (GPI)-anchor biosynthesis: 29, 25
- Vitamin D metabolism: 28, 10
- Cholesterol biosynthesis 1 (Bloch pathway): 27, 21
- Biopterin metabolism: 27, 12
- Pool reactions: 25, 19
- Protein assembly: 24, 13
- Beta oxidation of poly-unsaturated fatty acids (mitochondrial): 22, 11
- Galactose metabolism: 21, 29
- Propanoate metabolism: 21, 45
- Acylglycerides metabolism: 21, 39
- Beta oxidation of phytanic acid (peroxisomal): 21, 24
- Beta oxidation of unsaturated fatty acids (n-9) (mitochondrial): 21, 14
- Glycosphingolipid metabolism: 21, 78
- Isolated: 21, 474
- Aminoacyl-tRNA biosynthesis: 20, 20
- Fatty acid elongation (even-chain): 20, 15
- O-glycan metabolism: 19, 33
- Beta oxidation of di-unsaturated fatty acids (n-6) (peroxisomal): 19, 11
- Beta oxidation of di-unsaturated fatty acids (n-6) (mitochondrial): 19, 16
- Pantothenate and CoA biosynthesis: 19, 15
- Porphyrin metabolism: 18, 18
- Fructose and mannose metabolism: 17, 27
- Glutathione metabolism: 17, 33
- Beta oxidation of unsaturated fatty acids (n-7) (mitochondrial): 17, 14
- Cholesterol biosynthesis 3 (Kandustch-Russell pathway): 16, 9
- Pentose and glucuronate interconversions: 15, 13
- Histidine metabolism: 15, 45
- Tryptophan metabolism: 14, 19
- Biotin metabolism: 14, 4
- Beta-alanine metabolism: 13, 19
- Beta oxidation of branched-chain fatty acids (mitochondrial): 13, 10
- Serotonin and melatonin biosynthesis: 13, 29
- Metabolism of other amino acids: 12, 9
- Fatty acid elongation (odd-chain): 12, 15
- Fatty acid desaturation (even-chain): 12, 6
- Dietary fiber binding: 12, 0
- Glucocorticoid biosynthesis: 11, 8
- Ascorbate and aldarate metabolism: 11, 8
- Vitamin B6 metabolism: 11, 8
- Oxidative phosphorylation: 10, 100
- ROS detoxification: 10, 4
- Terpenoid backbone biosynthesis: 10, 8
- Glycosphingolipid biosynthesis-globo series: 10, 13
- Ubiquinone synthesis: 10, 3
- Artificial reactions: 9, 0
- Protein modification: 8, 205
- Sulfur metabolism: 8, 7
- C5-branched dibasic acid metabolism: 8, 3
- Carnitine shuttle (peroxisomal): 8, 7
- Beta oxidation of unsaturated fatty acids (n-7) (peroxisomal): 8, 9
- Ether lipid metabolism: 8, 40
- Phosphatidylinositol phosphate metabolism: 8, 9
- Butanoate metabolism: 7, 18
- Riboflavin metabolism: 6, 13
- Thiamine metabolism: 6, 3
- Vitamin A metabolism: 6, 7
- Phenylalanine metabolism: 6, 3
- Cholesterol biosynthesis 2: 4, 3
- Heme synthesis: 4, 2
- Vitamin B12 metabolism: 3, 2
- Heme degradation: 3, 3
- CoA synthesis: 3, 1
- Fatty acid desaturation (odd-chain): 2, 2
- Urea cycle: 2, 1
- Hippurate metabolism: 2, 0
- Lipoic acid metabolism: 1, 1
- Beta oxidation of odd-chain fatty acids (peroxisomal): 1, 0
- Vitamin C metabolism: 1, 0
- Vitamin B2 metabolism: 1, 1
- CoA catabolism: 1, 0

Biomass reaction Protein pool for biomass reaction: 0.0721 glycyl-tRNA(gly) + 0.0801 L-alanyl-tRNA(ala) + 0.0512 L-arginyl-tRNA(arg) + 0.0375 L-asparaginyl-tRNA(asn) + 0.0556 L-aspartyl-tRNA(asp) + 0.0183 L-cysteinyl-tRNA(cys) + 0.0428 L-glutaminyl-tRNA(gln) + 0.0783 L-glutamyl-tRNA(glu) + 0.0228 L-histidyl-tRNA(his) + 0.0442 L-isoleucyl-tRNA(ile) + 0.0911 L-leucyl-tRNA(leu) + 0.0719 L-lysyl-tRNA(lys) + 0.0222 L-methionyl-tRNA(met) + 0.0368 L-phenylalanyl-tRNA(phe) + 0.051 L-prolyl-tRNA(pro) + 0.0661 L-seryl-tRNA(ser) + 0.0535 L-threonyl-tRNA(thr) + 0.0098 L-tryptophanyl-tRNA(trp) + 0.0281 L-tyrosyl-tRNA(tyr) + 0.0667 L-valyl-tRNA(val) => 0.0801 tRNA(ala) + 0.0512 tRNA(arg) + 0.0375 tRNA(asn) + 0.0556 tRNA(asp) + 0.0183 tRNA(cys) + 0.0428 tRNA(gln) + 0.0783 tRNA(glu) + 0.0721 tRNA(gly) + 0.0228 tRNA(his) + 0.0442 tRNA(ile) + 0.0911 tRNA(leu) + 0.0719 tRNA(lys) + 0.0222 tRNA(met) + 0.0368 tRNA(phe) + 0.051 tRNA(pro) + 0.0661 tRNA(ser) + 0.0535 tRNA(thr) + 0.0098 tRNA(trp) + 0.0281 tRNA(tyr) + 0.0667 tRNA(val) + protein pool biomass

Biomass reaction Lipid pool for biomass reaction: 0.1155 cholesterol + 0.0115 cholesterol-ester pool + 0.0205 CL pool + 0.5029 PC-LD pool + 0.1905 PE-LD pool + 0.0692 PI pool + 0.019 PS-LD pool + 0.0613 SM pool + 0.0096 PG-CL pool => lipid pool biomass